cleanWorkspace (franciscozorrilla/Chalmers-iGEM2018): Fatty acid elongation
Organism: an organism or community that the file does not name
41 reactions and 8 genes.

1. peroxisomal acyl-CoA thioesterase, EC 3.1.2.2
   decanoyl-CoA + H2O → CoA + decanoate + H+  (system)
   Genes: KQC42956.1
   Note: Included by getModelFromHomology

2. peroxisomal acyl-CoA thioesterase, EC 3.1.2.2
   H2O + lauroyl-CoA → CoA + H+ + laurate  (system)
   Genes: KQC42956.1
   Note: Included by getModelFromHomology

3. peroxisomal acyl-CoA thioesterase, EC 3.1.2.2
   H2O + octanoyl-CoA → CoA + H+ + octanoate  (system)
   Genes: KQC42956.1
   Note: Included by getModelFromHomology

4. enoyl-ACP reductase (butanoyl-ACP), EC 1.3.1.104
   H+ + NADPH + trans-but-2-enoyl-ACP → NADP(+) + butanoyl-ACP  (system)
   Genes: KQC45444.1
   Note: Included by getModelFromHomology

5. enoyl-ACP reductase (hexanoyl-ACP), EC 1.3.1.104
   H+ + NADPH + trans-hex-2-enoyl-ACP → NADP(+) + hexanoyl-ACP  (system)
   Genes: KQC45444.1
   Note: Included by getModelFromHomology

6. enoyl-ACP reductase (octanoyl-ACP), EC 1.3.1.104
   H+ + NADPH + trans-oct-2-enoyl-ACP → NADP(+) + octanoyl-ACP  (system)
   Genes: KQC45444.1
   Note: Included by getModelFromHomology

7. elongase I (3-oxotetradecanoyl-CoA), EC 2.3.1.199
   H+ + lauroyl-CoA + malonyl-CoA → 3-oxotetradecanoyl-CoA + CO2 + CoA  (system)
   Genes: KQC42449.1 or KQC43145.1 or KQC45241.1
   Note: Included by getModelFromHomology

8. B-ketoacyl-CoA reductase ((S)-3-hydroxytetradecanoyl-CoA), EC 1.1.1.330
   3-oxotetradecanoyl-CoA + H+ + NADPH → (S)-3-hydroxytetradecanoyl-CoA + NADP(+)  (system)
   Genes: KQC45565.1
   Note: Included by getModelFromHomology

9. B-hydroxyacyl-CoA dehydratase (trans-tetradec-2-enoyl-CoA), EC 4.2.1.134
   (S)-3-hydroxytetradecanoyl-CoA ⇌ H2O + trans-tetradec-2-enoyl-CoA  (system)
   Genes: KQC43059.1
   Note: Included by getModelFromHomology

10. trans-2-enoyl-CoA reductase (n-C14:0CoA), EC 1.3.1.93
   H+ + NADPH + trans-tetradec-2-enoyl-CoA → myristoyl-CoA + NADP(+)  (system)
   Genes: KQC44979.1
   Note: Included by getModelFromHomology

11. peroxisomal acyl-CoA thioesterase, EC 3.1.2.2
   H2O + myristoyl-CoA → CoA + H+ + myristate  (system)
   Genes: KQC42956.1
   Note: Included by getModelFromHomology

12. elongase I (3-oxopalmitoyl-CoA), EC 2.3.1.199
   H+ + malonyl-CoA + myristoyl-CoA → 3-oxopalmitoyl-CoA + CO2 + CoA  (system)
   Genes: KQC42449.1 or KQC43145.1 or KQC45241.1
   Note: Included by getModelFromHomology

13. B-ketoacyl-CoA reductase ((S)-3-hydroxypalmitoyl-CoA), EC 1.1.1.330
   3-oxopalmitoyl-CoA + H+ + NADPH → (S)-3-hydroxypalmitoyl-CoA + NADP(+)  (system)
   Genes: KQC45565.1
   Note: Included by getModelFromHomology

14. B-hydroxyacyl-CoA dehydratase (trans-hexadec-2-enoyl-CoA), EC 4.2.1.134
   (S)-3-hydroxypalmitoyl-CoA ⇌ H2O + trans-hexadec-2-enoyl-CoA  (system)
   Genes: KQC43059.1
   Note: Included by getModelFromHomology

15. trans-2-enoyl-CoA reductase (n-C16:0CoA), EC 1.3.1.93
   H+ + NADPH + trans-hexadec-2-enoyl-CoA → NADP(+) + palmitoyl-CoA  (system)
   Genes: KQC44979.1
   Note: Included by getModelFromHomology

16. peroxisomal acyl-CoA thioesterase, EC 3.1.2.2
   H2O + palmitoyl-CoA → CoA + H+ + palmitate  (system)
   Genes: KQC42956.1
   Note: Included by getModelFromHomology

17. elongase II (3-oxooctadecanoyl-CoA), EC 2.3.1.199
   H+ + malonyl-CoA + palmitoyl-CoA → 3-oxooctadecanoyl-CoA + CO2 + CoA  (system)
   Genes: KQC42449.1 or KQC43145.1 or KQC45241.1
   Note: Included by getModelFromHomology

18. B-ketoacyl-CoA reductase (3-hydroxyoctadecanoyl-CoA), EC 1.1.1.330
   3-oxooctadecanoyl-CoA + H+ + NADPH → 3-hydroxyoctadecanoyl-CoA + NADP(+)  (system)
   Genes: KQC45565.1
   Note: Included by getModelFromHomology

19. B-hydroxyacyl-CoA dehydratase (trans-octadec-2-enoyl-CoA), EC 4.2.1.134
   3-hydroxyoctadecanoyl-CoA ⇌ H2O + trans-octadec-2-enoyl-CoA  (system)
   Genes: KQC43059.1
   Note: Included by getModelFromHomology

20. trans-2-enoyl-CoA reductase (n-C18:0CoA), EC 1.3.1.93
   H+ + NADPH + trans-octadec-2-enoyl-CoA → NADP(+) + stearoyl-CoA  (system)
   Genes: KQC44979.1
   Note: Included by getModelFromHomology

21. peroxisomal acyl-CoA thioesterase, EC 3.1.2.2
   H2O + stearoyl-CoA → CoA + H+ + stearate  (system)
   Genes: KQC42956.1
   Note: Included by getModelFromHomology

22. elongase II or III (3-oxoicosanoyl-CoA), EC 2.3.1.199
   H+ + malonyl-CoA + stearoyl-CoA → CO2 + CoA + 3-oxoicosanoyl-CoA  (system)
   Genes: KQC42449.1 or KQC43145.1 or KQC45241.1
   Note: Included by getModelFromHomology

23. B-ketoacyl-CoA reductase (3-hydroxyicosanoyl-CoA), EC 1.1.1.330
   H+ + NADPH + 3-oxoicosanoyl-CoA → NADP(+) + 3-hydroxyicosanoyl-CoA  (system)
   Genes: KQC45565.1
   Note: Included by getModelFromHomology

24. B-hydroxyacyl-CoA dehydratase (trans-icos-2-enoyl-CoA), EC 4.2.1.134
   3-hydroxyicosanoyl-CoA ⇌ H2O + trans-icos-2-enoyl-CoA  (system)
   Genes: KQC43059.1
   Note: Included by getModelFromHomology

25. trans-2-enoyl-CoA reductase (n-C20:0CoA), EC 1.3.1.93
   H+ + NADPH + trans-icos-2-enoyl-CoA → NADP(+) + icosanoyl-CoA  (system)
   Genes: KQC44979.1
   Note: Included by getModelFromHomology

26. elongase II or III (3-oxodocosanoyl-CoA), EC 2.3.1.199
   H+ + malonyl-CoA + icosanoyl-CoA → CO2 + CoA + 3-oxodocosanoyl-CoA  (system)
   Genes: KQC42449.1 or KQC43145.1 or KQC45241.1
   Note: Included by getModelFromHomology

27. B-ketoacyl-CoA reductase (3-hydroxydocosanoyl-CoA), EC 1.1.1.330
   H+ + NADPH + 3-oxodocosanoyl-CoA → NADP(+) + 3-hydroxydocosanoyl-CoA  (system)
   Genes: KQC45565.1
   Note: Included by getModelFromHomology

28. B-hydroxyacyl-CoA dehydratase (trans-docos-2-enoyl-CoA), EC 4.2.1.134
   3-hydroxydocosanoyl-CoA ⇌ H2O + trans-docos-2-enoyl-CoA  (system)
   Genes: KQC43059.1
   Note: Included by getModelFromHomology

29. trans-2-enoyl-CoA reductase (n-C22:0CoA), EC 1.3.1.93
   H+ + NADPH + trans-docos-2-enoyl-CoA → NADP(+) + docosanoyl-CoA  (system)
   Genes: KQC44979.1
   Note: Included by getModelFromHomology

30. elongase II or III (3-oxotetracosanoyl-CoA), EC 2.3.1.199
   H+ + malonyl-CoA + docosanoyl-CoA → CO2 + CoA + 3-oxotetracosanoyl-CoA  (system)
   Genes: KQC42449.1 or KQC43145.1 or KQC45241.1
   Note: Included by getModelFromHomology

31. B-ketoacyl-CoA reductase (3-hydroxytetracosanoyl-CoA), EC 1.1.1.330
   H+ + NADPH + 3-oxotetracosanoyl-CoA → NADP(+) + 3-hydroxytetracosanoyl-CoA  (system)
   Genes: KQC45565.1
   Note: Included by getModelFromHomology

32. B-hydroxyacyl-CoA dehydratase (trans-tetracos-2-enoyl-CoA), EC 4.2.1.134
   3-hydroxytetracosanoyl-CoA ⇌ H2O + trans-tetracos-2-enoyl-CoA  (system)
   Genes: KQC43059.1
   Note: Included by getModelFromHomology

33. trans-2-enoyl-CoA reductase (n-C24:0CoA), EC 1.3.1.93
   H+ + NADPH + trans-tetracos-2-enoyl-CoA → NADP(+) + tetracosanoyl-CoA  (system)
   Genes: KQC44979.1
   Note: Included by getModelFromHomology

34. elongase III (3-oxohexacosanoyl-CoA), EC 2.3.1.199
   H+ + malonyl-CoA + tetracosanoyl-CoA → 3-oxohexacosanoyl-CoA + CO2 + CoA  (system)
   Genes: KQC42449.1 or KQC43145.1 or KQC45241.1
   Note: Included by getModelFromHomology

35. B-ketoacyl-CoA reductase ((S)-3-hydroxyhexacosanoyl-CoA), EC 1.1.1.330
   3-oxohexacosanoyl-CoA + H+ + NADPH → (S)-3-hydroxyhexacosanoyl-CoA + NADP(+)  (system)
   Genes: KQC45565.1
   Note: Included by getModelFromHomology

36. B-hydroxyacyl-CoA dehydratase (trans-hexacos-2-enoyl-CoA), EC 4.2.1.134
   (S)-3-hydroxyhexacosanoyl-CoA ⇌ H2O + trans-hexacos-2-enoyl-CoA  (system)
   Genes: KQC43059.1
   Note: Included by getModelFromHomology

37. trans-2-enoyl-CoA reductase (n-C26:0CoA), EC 1.3.1.93
   H+ + NADPH + trans-hexacos-2-enoyl-CoA → hexacosanoyl-CoA + NADP(+)  (system)
   Genes: KQC44979.1
   Note: Included by getModelFromHomology

38. peroxisomal acyl-CoA thioesterase (4:0), EC 3.1.2.2
   H2O + butanoyl-CoA → CoA + H+ + butyrate  (system)
   Genes: KQC42956.1
   Note: Included by getModelFromHomology

39. peroxisomal acyl-CoA thioesterase (6:0), EC 3.1.2.2
   H2O + hexanoyl-CoA → CoA + H+ + hexanoate  (system)
   Genes: KQC42956.1
   Note: Included by getModelFromHomology

40. peroxisomal acyl-CoA thioesterase (16:1), EC 3.1.2.2
   H2O + palmitoleoyl-CoA(4-) → CoA + H+ + palmitoleate  (system)
   Genes: KQC42956.1
   Note: Included by getModelFromHomology

41. peroxisomal acyl-CoA thioesterase (18:1), EC 3.1.2.2
   H2O + oleoyl-CoA → CoA + H+ + oleate  (system)
   Genes: KQC42956.1
   Note: Included by getModelFromHomology